One subsystem of C_scindens_ATCC35704 (cumbof/muODE), a genome-scale metabolic model of an organism or community that the file does not name: 10 reactions and 7 genes.

reaction | equation | compartment | EC | gene rule | PMID
ATP:alpha-D-glucose-1-phosphate adenylyltransferase | ATP + Glucose-1-phosphate ⇌ PPi + ADPglucose | cytosol | 2.7.7.27 | CP036170_1_1243 or CP036170_1_1244 | -
glycogen synthase (ADPGlc) | ADPglucose + glycogen(n-1) → ADP + Glycogen | cytosol | 2.4.1.21 | CP036170_1_3038 | -
1,4-alpha-glucan branching enzyme | Amylose ⇌ Glycogen | cytosol | 2.4.1.18 | CP036170_1_3287 or CP036170_1_962 | -
alpha-D-Glucose 1-phosphate 1,6-phosphomutase | Glucose-1-phosphate ⇌ D-glucose-6-phosphate | cytosol | 5.4.2.2 | CP036170_1_1251 | -
D-Ribose 1,5-phosphomutase | Ribose 1-phosphate ⇌ ribose-5-phosphate | cytosol | 5.4.2.2 | CP036170_1_1251 or CP036170_1_2435 | -
alpha-D-Hexose 1-phosphate 1,6-phosphomutase | alpha-D-Hexose 1-phosphate ⇌ alpha-D-Hexose 6-phosphate | cytosol | 5.4.2.2 | CP036170_1_1251 | -
1,4-alpha-glucan branching enzyme (glycogen -> bglycogen) | branching glycogen → Glycogen | cytosol | 2.4.1.18 | CP036170_1_3287 or CP036170_1_962 | -
alpha-D-glucose 1,6-phosphomutase | Glucose-1-phosphate ⇌ beta-D-Glucose 6-phosphate | cytosol | 5.4.2.2 | CP036170_1_1251 | -
D-Ribose 1,5-phosphomutase | Ribose 1-phosphate ⇌ alpha-D-Ribose 5-phosphate | cytosol | 5.4.2.2 | CP036170_1_1251 or CP036170_1_2435 | -
rxn90051_c0 | H2O + 4 ATP + 4 Glucose-1-phosphate → 4 PPi + 4 ADP + glycogen(n-1) | cytosol | 2.4.1.21 | CP036170_1_3038 | -

Genes: CP036170_1_1243, CP036170_1_1244, CP036170_1_1251, CP036170_1_2435, CP036170_1_3287, CP036170_1_962, CP036170_1_3038

Subsystem: glycogen biosynthesis I (from ADP-D-Glucose)